AGORA2 Enterococcus faecalis ERV65: Pentose phosphate pathway
Organism: Enterococcus faecalis ERV65
26 reactions and 33 genes.

- 5-Dehydro-D-gluconate + proton + Nicotinamide adenine dinucleotide phosphate - reduced ⇌ D-gluconate + Nicotinamide adenine dinucleotide phosphate in the cytosol. 5-dehydro-D-gluconate reductase (EC 1.1.1.69), encoded by WP_002359838.1 or WP_002355302.1.
- ATP + D-gluconate → 6-Phospho-D-gluconate + ADP + proton in the cytosol. gluconokinase (EC 2.7.1.12), encoded by HMPREF1337_RS14310 or HMPREF1337_RS14310.
- 6-Phospho-D-gluconate → 2-Dehydro-3-deoxy-D-gluconate 6-phosphate + Water in the cytosol. 6-phosphogluconate dehydratase (EC 4.2.1.12), no gene assigned.
- 2-Dehydro-3-deoxy-D-gluconate 6-phosphate → Glyceraldehyde 3-phosphate + Pyruvate in the cytosol. 2-dehydro-3-deoxy-phosphogluconate aldolase (EC 4.1.2.14), no gene assigned.
- 2-deoxy-D-ribose 5-phosphate(2-) ⇌ Acetaldehyde + Glyceraldehyde 3-phosphate in the cytosol. 2-Deoxy-D-ribose-5-phosphate acetaldehyde-lyase (EC 4.1.2.4), encoded by HMPREF1337_RS06110.
- alpha-D-Ribose 5-phosphate + D-xylulose 5-phosphate(2-) ⇌ Glyceraldehyde 3-phosphate + Sedoheptulose 7-phosphate in the cytosol. Transketolase (EC 2.2.1.1), encoded by 1134794.3.1337_42.peg.
- D-Erythrose 4-phosphate + D-xylulose 5-phosphate(2-) ⇌ D-Fructose 6-phosphate + Glyceraldehyde 3-phosphate in the cytosol. Transketolase (EC 2.2.1.1), encoded by 1134794.3.1337_42.peg.
- ATP + Sedoheptulose 7-phosphate → ADP + proton + Sedoheptulose 1,7-bisphosphate in the cytosol. ATPSedoheptulose 7-phosphate 1-phosphotransferase (EC 2.7.1.11), encoded by HMPREF1337_RS17095 or HMPREF1337_RS07985.
- Sedoheptulose 1,7-bisphosphate ⇌ Dihydroxyacetone phosphate + D-Erythrose 4-phosphate in the cytosol. Sedoheptulose 1,7-bisphosphate D-glyceraldehyde-3-phosphate-lyase (EC 4.1.2.13), encoded by HMPREF1337_RS16620.
- 6-Phospho-D-gluconate + Nicotinamide adenine dinucleotide phosphate → Carbon dioxide + Nicotinamide adenine dinucleotide phosphate - reduced + D-ribulose 5-phosphate(2-) in the cytosol. Phosphogluconate Dehydrogenase (EC 1.1.1.351, 1.1.1.44), encoded by 1134794.3.2000_18.peg or 1134794.3.2602_18.peg.
- D-ribulose 5-phosphate(2-) ⇌ D-xylulose 5-phosphate(2-) in the cytosol. Ribulose 5-Phosphate 3-Epimerase (EC 5.1.3.1), encoded by (WP_002354925.1 or HMPREF1337_RS13830) or (HMPREF1337_RS10080 or WP_002356893.1).
- alpha-D-Ribose 5-phosphate ⇌ D-ribulose 5-phosphate(2-) in the cytosol. Ribose-5-Phosphate Isomerase (EC 5.3.1.6), encoded by 1134794.3.474_39.peg.
- ATP + 2-deoxy-D-ribose → 2-deoxy-D-ribose 5-phosphate(2-) + ADP + proton in the cytosol. Deoxyribokinase (EC 2.7.1.15), encoded by HMPREF1337_RS09400 or WP_002355101.1.
- 2-Deoxy-D-ribose 1-phosphate ⇌ 2-deoxy-D-ribose 5-phosphate(2-) in the cytosol. 2-Deoxy-D-Ribose 1-Phosphate 1, 5-Phosphomutase Ec:5.4.2.7, encoded by HMPREF1337_RS06145 or WP_002356179.1.
- beta-D-glucose 6-phosphate + Nicotinamide adenine dinucleotide phosphate ⇌ 6-phospho-D-glucono-1,5-lactone + proton + Nicotinamide adenine dinucleotide phosphate - reduced in the cytosol. beta-D-Glucose-6-phosphateNADP+ 1-oxoreductase (EC 1.1.1.49), encoded by 1134794.3.2648_46.peg.
- 6-phospho-D-glucono-1,5-lactone + Water → 6-Phospho-D-gluconate + proton in the cytosol. 6-Phosphogluconolactonase (EC 3.1.1.31), encoded by 1134794.3.2979_32.peg.
- D-Glucose 6-phosphate + Nicotinamide adenine dinucleotide phosphate → 6-phospho-D-glucono-1,5-lactone + proton + Nicotinamide adenine dinucleotide phosphate - reduced in the cytosol. glucose 6-phosphate dehydrogenase, encoded by 1134794.3.2648_46.peg.
- D-glucose [extracellular space] + Water [extracellular space] + Ubiquinone-8 [cytosol] → D-gluconate [extracellular space] + proton [extracellular space] + Ubiquinol-8 [cytosol]. Glucose dehydrogenase (ubiquinone-8 as acceptor), no gene assigned.
- beta D-glucose + Nicotinamide adenine dinucleotide ⇌ Gluconolactone + proton + Nicotinamide adenine dinucleotide - reduced in the cytosol. beta-D-Glucose:NAD+ 1-oxoreductase (EC 1.1.1.47), encoded by 1134794.3.405_16.peg.
- beta D-glucose + Nicotinamide adenine dinucleotide phosphate ⇌ Gluconolactone + proton + Nicotinamide adenine dinucleotide phosphate - reduced in the cytosol. beta-D-Glucose:NADP+ 1-oxoreductase (EC 1.1.1.47), encoded by 1134794.3.405_16.peg.
- Sedoheptulose + ATP ⇌ Sedoheptulose 1-phosphate + ADP + proton in the cytosol. ATP:Sedoheptulose 1-Phosphotransferase (EC 2.7.1.3), encoded by HMPREF1337_RS06080.
- alpha-D-Ribose 1-phosphate ⇌ alpha-D-Ribose 5-phosphate in the cytosol. Phosphopentomutase (EC 5.4.2.-, 5.4.2.2, 5.4.2.7), encoded by (HMPREF1337_RS06145 or WP_002356179.1) or (HMPREF1337_RS14015 or WP_002383215.1 or WP_002355844.1 or HMPREF1337_RS17550).
- ATP + alpha-D-Ribose 5-phosphate ⇌ AMP + proton + 5-Phospho-alpha-D-ribose 1-diphosphate in the cytosol. Phosphoribosylpyrophosphate Synthetase (EC 2.7.6.1), encoded by HMPREF1337_RS14025 or WP_002381060.1 or HMPREF1337_RS10365.
- ATP + D-ribose → ADP + proton + alpha-D-Ribose 5-phosphate in the cytosol. Ribokinase (EC 2.7.1.15), encoded by WP_002355101.1 or HMPREF1337_RS09400.
- ATP + D-ribulose → ADP + proton + D-ribulose 5-phosphate(2-) in the cytosol. D-Ribulokinase (EC 2.7.1.47), encoded by WP_002382486.1 or HMPREF1337_RS03800.
- ATP + D-xylulose → ADP + proton + D-xylulose 5-phosphate(2-) in the cytosol. Xylulokinase (EC 2.7.1.17), encoded by HMPREF1337_RS18605.

Genes: WP_002359838.1, WP_002355302.1, HMPREF1337_RS09400, WP_002355101.1, HMPREF1337_RS06110, HMPREF1337_RS16620, 1134794.3.2648_46.peg, 1134794.3.2000_18.peg, 1134794.3.2602_18.peg, HMPREF1337_RS14310, 1134794.3.405_16.peg, HMPREF1337_RS06080, HMPREF1337_RS17095, HMPREF1337_RS07985, 1134794.3.2979_32.peg, HMPREF1337_RS06145, WP_002356179.1, HMPREF1337_RS14015, WP_002383215.1, WP_002355844.1, HMPREF1337_RS17550, HMPREF1337_RS14025, WP_002381060.1, HMPREF1337_RS10365, WP_002382486.1, HMPREF1337_RS03800, WP_002354925.1, HMPREF1337_RS13830, HMPREF1337_RS10080, WP_002356893.1, 1134794.3.474_39.peg, 1134794.3.1337_42.peg, HMPREF1337_RS18605